# Cysteine and methionine metabolism - Clostridium sp. MD294
KEGG pathway clod00270
Organism: Clostridium sp. MD294 (Prokaryotes > Bacteria > Clostridia > Clostridium)
Derived from the reference map by orthology, which does not show that the pathway is active here.
Only part of this genome's gene assignments is listed here.
Class: Metabolism > Amino acid metabolism

Cysteine biosynthesis, serine => cysteine (module M00021, complete in this genome):
1) L-Serine <=> O-Acetyl-L-serine. L-Serine + Acetyl-CoA <=> O-Acetyl-L-serine + CoA (R00586, EC 2.3.1.30). Catalysed by serine O-acetyltransferase: cysE (C820_001523).
2) O-Acetyl-L-serine + Hydrogen sulfide => L-Cysteine. O-Acetyl-L-serine + Hydrogen sulfide <=> L-Cysteine + Acetate (R00897, EC 2.5.1.47). Catalysed by cysteine synthase: cysK (C820_000730).

Methionine biosynthesis, aspartate => homoserine => methionine (module M00017, partly present):
1) L-Aspartate => 4-Phospho-L-aspartate. ATP + L-Aspartate <=> ADP + 4-Phospho-L-aspartate (R00480, EC 2.7.2.4). Catalysed by aspartate kinase: lysC (C820_001359).
2) 4-Phospho-L-aspartate => L-Aspartate 4-semialdehyde. L-Aspartate 4-semialdehyde + Orthophosphate + NADP+ <=> 4-Phospho-L-aspartate + NADPH + H+ (R02291, EC 1.2.1.11). Catalysed by aspartate-semialdehyde dehydrogenase: asd2 (C820_001419).
3) L-Aspartate 4-semialdehyde <=> L-Homoserine. L-Homoserine + NAD+ <=> L-Aspartate 4-semialdehyde + NADH + H+ (R01773, EC 1.1.1.3). Catalysed by homoserine dehydrogenase: C820_001357. Alternatively: L-Homoserine + NADP+ <=> L-Aspartate 4-semialdehyde + NADPH + H+ (R01775, EC 1.1.1.3). Catalysed by homoserine dehydrogenase: C820_001357.
4) L-Homoserine <=> O-Succinyl-L-homoserine. Succinyl-CoA + L-Homoserine <=> CoA + O-Succinyl-L-homoserine (R01777, EC 2.3.1.46). Catalysed by homoserine O-succinyltransferase/O-acetyltransferase: metAA (C820_002188).
5) O-Succinyl-L-homoserine => L-Cystathionine. Reaction R03260.
6) From the product of step 3: L-Homoserine => O-Phospho-L-homoserine. ATP + L-Homoserine <=> ADP + O-Phospho-L-homoserine (R01771, EC 2.7.1.39). Catalysed by homoserine kinase: thrB (C820_001358).
7) O-Phospho-L-homoserine => L-Cystathionine. Reaction R13363.
8) L-Cystathionine => L-Homocysteine. Reaction R01286.
9) L-Homocysteine => L-Methionine. 5-Methyltetrahydrofolate + L-Homocysteine <=> Tetrahydrofolate + L-Methionine (R00946, EC 2.1.1.13). Catalysed by 5-methyltetrahydrofolate--homocysteine methyltransferase: metH (C820_000672).

Cysteine biosynthesis, methionine => cysteine (module M00609, partly present):
1) L-Methionine => S-Adenosyl-L-methionine. Orthophosphate + Diphosphate + S-Adenosyl-L-methionine <=> ATP + L-Methionine + H2O (R00177, EC 2.5.1.6). Catalysed by S-adenosylmethionine synthetase: metK (C820_001053).
2) S-Adenosyl-L-methionine => S-Adenosyl-L-homocysteine. Reaction R10404.
3) S-Adenosyl-L-homocysteine => S-Ribosyl-L-homocysteine. S-Adenosyl-L-homocysteine + H2O <=> S-Ribosyl-L-homocysteine + Adenine (R00194, EC 3.2.2.9). Catalysed by adenosylhomocysteine nucleosidase: mtnN (C820_000405).
4) S-Ribosyl-L-homocysteine => L-Homocysteine. S-Ribosyl-L-homocysteine <=> (S)-4,5-Dihydroxypentane-2,3-dione + L-Homocysteine (R01291, EC 4.4.1.21). Catalysed by S-ribosylhomocysteine lyase: luxS (C820_002106).
5) L-Homocysteine => L-Cystathionine. Reaction R10305.
6) L-Cystathionine <=> L-Cysteine. Reaction R01001.

Further reactions:
5'-Methylthioadenosine => 5-Methylthio-D-ribose. 5'-Methylthioadenosine + H2O <=> Adenine + 5-Methylthio-D-ribose (R01401, EC 3.2.2.9). Catalysed by adenosylhomocysteine nucleosidase: mtnN.
5'-Methylthioadenosine => S-Methyl-5-thio-D-ribose 1-phosphate. 5'-Methylthioadenosine + Orthophosphate <=> Adenine + S-Methyl-5-thio-D-ribose 1-phosphate (R01402, EC 2.4.2.28). Catalysed by purine-nucleoside/S-methyl-5'-thioadenosine phosphorylase / adenosine deaminase: C820_000411.
S-Methyl-5-thio-D-ribose 1-phosphate <=> S-Methyl-5-thio-D-ribulose 1-phosphate (R04420, EC 5.3.1.23). Catalysed by methylthioribose-1-phosphate isomerase: mri1 (C820_002031).
S-Adenosyl-L-methionine => S-Adenosyl-L-homocysteine. S-Adenosyl-L-methionine + DNA cytosine <=> S-Adenosyl-L-homocysteine + 5-Methylcytosine in DNA (R04858, EC 2.1.1.37). Catalysed by DNA (cytosine-5)-methyltransferase 1: hhaIM (C820_002616).
Methanethiol => L-Methionine. O-Acetyl-L-homoserine + Methanethiol <=> L-Methionine + Acetate (R00651, EC 2.5.1.49). Catalysed by O-acetylhomoserine (thiol)-lyase: C820_000656.
5'-Methylthioadenosine => 5'-S-Methyl-5'-thioinosine. 5'-Methylthioadenosine + H2O <=> 5'-S-Methyl-5'-thioinosine + Ammonia (R09660, EC 3.5.4.31). Catalysed by 5-methylthioadenosine/S-adenosylhomocysteine deaminase: mtaD (C820_000130).
S-Inosyl-L-homocysteine => S-Adenosyl-L-homocysteine. S-Adenosyl-L-homocysteine + H2O <=> S-Inosyl-L-homocysteine + Ammonia (R00193, EC 3.5.4.28). Catalysed by 5-methylthioadenosine/S-adenosylhomocysteine deaminase: mtaD.
L-Homoserine => O-Acetyl-L-homoserine. Acetyl-CoA + L-Homoserine <=> CoA + O-Acetyl-L-homoserine (R01776, EC 2.3.1.31). Catalysed by homoserine O-succinyltransferase/O-acetyltransferase: metAA.
O-Acetyl-L-homoserine => L-Homocysteine. O-Acetyl-L-homoserine + Hydrogen sulfide <=> L-Homocysteine + Acetate (R01287, EC 2.5.1.49). Catalysed by O-acetylhomoserine (thiol)-lyase: C820_000656.
O-Acetyl-L-homoserine => L-Homocysteine. O-Acetyl-L-homoserine + Thiosulfate + Thioredoxin + H+ <=> L-Homocysteine + Sulfite + Thioredoxin disulfide + Acetate (R02026). Catalysed by O-acetylhomoserine (thiol)-lyase: C820_000656.
3-Sulfino-L-alanine => 3-Sulfinylpyruvate. 3-Sulfino-L-alanine + 2-Oxoglutarate <=> 3-Sulfinylpyruvate + L-Glutamate (R02619, EC 2.6.1.1). Catalysed by aspartate aminotransferase: C820_000077; aspartate aminotransferase: aspC (C820_002419).
L-Cysteine <=> Mercaptopyruvate. L-Cysteine + 2-Oxoglutarate <=> Mercaptopyruvate + Glutamate (R00896, EC 2.6.1.1). Catalysed by aspartate aminotransferase: C820_000077; aspartate aminotransferase: aspC.
L-Cysteate <=> 3-Sulfopyruvate. L-Cysteate + 2-Oxoglutarate <=> 3-Sulfopyruvate + L-Glutamate (R02433, EC 2.6.1.1). Catalysed by aspartate aminotransferase: C820_000077; aspartate aminotransferase: aspC.
L-Serine => Dehydroalanine. L-Serine <=> Dehydroalanine + H2O (R00590, EC 4.3.1.17). Catalysed by L-serine dehydratase: sdhB (C820_000667), sdhA (C820_000668).
O-Phospho-L-serine <=> 3-Phosphonooxypyruvate. O-Phospho-L-serine + 2-Oxoglutarate <=> 3-Phosphonooxypyruvate + L-Glutamate (R04173, EC 2.6.1.52). Catalysed by phosphoserine aminotransferase: serC (C820_000965).
3-Phosphonooxypyruvate <=> 3-Phospho-D-glycerate. 3-Phospho-D-glycerate + NAD+ <=> 3-Phosphonooxypyruvate + NADH + H+ (R01513, EC 1.1.1.95). Catalysed by D-3-phosphoglycerate dehydrogenase / 2-oxoglutarate reductase: pdxB (C820_000966), C820_002436.
O-Phospho-L-serine => L-Cysteine. O-Phospho-L-serine + Hydrogen sulfide <=> L-Cysteine + Orthophosphate (R07274, EC 2.5.1.47). Catalysed by cysteine synthase: cysK.

Modules complete in this genome:
Cysteine biosynthesis, serine => cysteine (M00021)
